A KEGG organism pathway
Organism: Comamonas serinivorans (Prokaryotes > Bacteria > Betaproteobacteria > Comamonas)
Derived from the reference map by orthology, which does not show that the pathway is active here.

[Reaction sequence 1]
(1) D-Fructose 6-phosphate => D-Glucosamine 6-phosphate. L-Glutamine + D-Fructose 6-phosphate <=> L-Glutamate + D-Glucosamine 6-phosphate (R00768, EC 2.6.1.16). Catalysed by glutamine---fructose-6-phosphate transaminase (isomerizing): CCO03_05270.
(2) D-Glucosamine 6-phosphate => alpha-D-Glucosamine 1-phosphate. alpha-D-Glucosamine 1-phosphate <=> D-Glucosamine 6-phosphate (R02060, EC 5.4.2.10). Catalysed by phosphoglucosamine mutase: CCO03_10125.
(3) alpha-D-Glucosamine 1-phosphate => N-Acetyl-alpha-D-glucosamine 1-phosphate. Acetyl-CoA + alpha-D-Glucosamine 1-phosphate <=> CoA + N-Acetyl-alpha-D-glucosamine 1-phosphate (R05332, EC 2.3.1.157). Catalysed by bifunctional UDP-N-acetylglucosamine pyrophosphorylase / glucosamine-1-phosphate N-acetyltransferase: CCO03_17420.
(4) N-Acetyl-alpha-D-glucosamine 1-phosphate => UDP-N-acetyl-alpha-D-glucosamine. UTP + N-Acetyl-alpha-D-glucosamine 1-phosphate <=> Diphosphate + UDP-N-acetyl-alpha-D-glucosamine (R00416, EC 2.7.7.23). Catalysed by bifunctional UDP-N-acetylglucosamine pyrophosphorylase / glucosamine-1-phosphate N-acetyltransferase: CCO03_17420.
(5) UDP-N-acetyl-alpha-D-glucosamine => UDP-N-acetyl-3-(1-carboxyvinyl)-D-glucosamine. Phosphoenolpyruvate + UDP-N-acetyl-alpha-D-glucosamine <=> UDP-N-acetyl-3-(1-carboxyvinyl)-D-glucosamine + Orthophosphate (R00660, EC 2.5.1.7). Catalysed by UDP-N-acetylglucosamine 1-carboxyvinyltransferase: CCO03_03655.
(6) UDP-N-acetyl-3-(1-carboxyvinyl)-D-glucosamine => UDP-N-acetylmuramate. UDP-N-acetylmuramate + NAD+ <=> UDP-N-acetyl-3-(1-carboxyvinyl)-D-glucosamine + NADH + H+ (R03191, EC 1.3.1.98). Catalysed by UDP-N-acetylmuramate dehydrogenase: CCO03_17430. Alternatively: UDP-N-acetylmuramate + NADP+ <=> UDP-N-acetyl-3-(1-carboxyvinyl)-D-glucosamine + NADPH + H+ (R03192, EC 1.3.1.98). Catalysed by UDP-N-acetylmuramate dehydrogenase: CCO03_17430.

[Reaction sequence 2]
(1) D-Ribulose 5-phosphate => D-Arabinose 5-phosphate. D-Arabinose 5-phosphate <=> D-Ribulose 5-phosphate (R01530, EC 5.3.1.13). Catalysed by arabinose-5-phosphate isomerase: CCO03_00160.
(2) D-Arabinose 5-phosphate => 3-Deoxy-D-manno-octulosonate 8-phosphate. 3-Deoxy-D-manno-octulosonate 8-phosphate + Orthophosphate <=> Phosphoenolpyruvate + D-Arabinose 5-phosphate + H2O (R03254, EC 2.5.1.55). Catalysed by 2-dehydro-3-deoxyphosphooctonate aldolase (KDO 8-P synthase): CCO03_11155.
(3) 3-Deoxy-D-manno-octulosonate 8-phosphate => 3-Deoxy-D-manno-octulosonate. 3-Deoxy-D-manno-octulosonate 8-phosphate + H2O <=> 3-Deoxy-D-manno-octulosonate + Orthophosphate (R03350, EC 3.1.3.45). Catalysed by 3-deoxy-D-manno-octulosonate 8-phosphate phosphatase (KDO 8-P phosphatase): CCO03_00155.
(4) 3-Deoxy-D-manno-octulosonate => CMP-3-deoxy-D-manno-octulosonate. CTP + 3-Deoxy-D-manno-octulosonate <=> Diphosphate + CMP-3-deoxy-D-manno-octulosonate (R03351, EC 2.7.7.38). Catalysed by 3-deoxy-manno-octulosonate cytidylyltransferase (CMP-KDO synthetase): CCO03_12225.

[Reaction sequence 3]
(1) D-Glucose 1-phosphate => dTDP-glucose. dTTP + D-Glucose 1-phosphate <=> Diphosphate + dTDP-glucose (R02328, EC 2.7.7.24). Catalysed by glucose-1-phosphate thymidylyltransferase: CCO03_17965.
(2) dTDP-glucose => dTDP-4-oxo-6-deoxy-D-glucose. dTDP-glucose <=> dTDP-4-oxo-6-deoxy-D-glucose + H2O (R06513, EC 4.2.1.46). Catalysed by dTDP-glucose 4,6-dehydratase: CCO03_17975.
(3) dTDP-4-oxo-6-deoxy-D-glucose <=> dTDP-4-dehydro-beta-L-rhamnose (R06514, EC 5.1.3.13). Catalysed by dTDP-4-dehydrorhamnose 3,5-epimerase: CCO03_17945.
(4) dTDP-4-dehydro-beta-L-rhamnose => dTDP-L-rhamnose. dTDP-L-rhamnose + NADP+ <=> dTDP-4-dehydro-beta-L-rhamnose + NADPH + H+ (R02777, EC 1.1.1.133). Catalysed by dTDP-4-dehydrorhamnose reductase: CCO03_17970.

[Reaction sequence 4]
(1) 1,6-Anhydro-N-acetyl-beta-muramate => N-Acetylmuramic acid 6-phosphate. ATP + 1,6-Anhydro-N-acetyl-beta-muramate + H2O <=> ADP + N-Acetylmuramic acid 6-phosphate (R12755, EC 2.7.1.170). Catalysed by anhydro-N-acetylmuramic acid kinase: CCO03_18255.
(2) N-Acetylmuramic acid 6-phosphate => N-Acetylmuramate. N-Acetylmuramic acid 6-phosphate + H2O <=> N-Acetylmuramate + Orthophosphate (R11785, EC 3.1.3.105). Catalysed by N-acetyl-D-muramate 6-phosphate phosphatase: CCO03_17185.
(3) N-Acetylmuramate => N-Acetylmuramic acid alpha-1-phosphate. N-Acetylmuramate + ATP <=> N-Acetylmuramic acid alpha-1-phosphate + ADP (R11024, EC 2.7.1.221). Catalysed by N-acetylmuramate 1-kinase: CCO03_02360.
(4) N-Acetylmuramic acid alpha-1-phosphate => UDP-N-acetylmuramate. N-Acetylmuramic acid alpha-1-phosphate + UTP <=> UDP-N-acetylmuramate + Diphosphate (R11025, EC 2.7.7.99). Catalysed by N-acetyl-alpha-D-muramate 1-phosphate uridylyltransferase: CCO03_01615.

[Reaction sequence 5]
(1) D-Fructose 6-phosphate <=> D-Mannose 6-phosphate. D-Mannose 6-phosphate <=> D-Fructose 6-phosphate (R00772, EC 5.3.1.8). Catalysed by mannose-1-phosphate guanylyltransferase / mannose-6-phosphate isomerase: CCO03_02160.
(2) D-Mannose 6-phosphate <=> D-Mannose 1-phosphate (R01818, EC 5.4.2.8). Catalysed by phosphomannomutase: CCO03_05145.
(3) D-Mannose 1-phosphate => GDP-mannose. GTP + D-Mannose 1-phosphate <=> Diphosphate + GDP-mannose (R00885, EC 2.7.7.13). Catalysed by mannose-1-phosphate guanylyltransferase / mannose-6-phosphate isomerase: CCO03_02160.

[Reaction sequence 6]
(1) GDP-mannose => GDP-4-dehydro-6-deoxy-D-mannose. GDP-mannose <=> GDP-4-dehydro-6-deoxy-D-mannose + H2O (R00888, EC 4.2.1.47). Catalysed by GDPmannose 4,6-dehydratase: CCO03_02135.
(2) GDP-4-dehydro-6-deoxy-D-mannose => GDP-6-deoxy-D-talose. GDP-6-deoxy-D-talose + NAD+ <=> GDP-4-dehydro-6-deoxy-D-mannose + NADH + H+ (R03396, EC 1.1.1.135). Catalysed by GDP-6-deoxy-D-talose 4-dehydrogenase: CCO03_02130. Alternatively: GDP-6-deoxy-D-talose + NADP+ <=> GDP-4-dehydro-6-deoxy-D-mannose + NADPH + H+ (R03398, EC 1.1.1.135). Catalysed by GDP-6-deoxy-D-talose 4-dehydrogenase: CCO03_02130.

[Reaction sequence 7]
(1) UDP-glucose => UDP-glucuronate. UDP-glucose + H2O + 2 NAD+ <=> UDP-glucuronate + 2 NADH + 2 H+ (R00286, EC 1.1.1.22). Catalysed by UDPglucose 6-dehydrogenase: CCO03_04665.
(2) UDP-glucuronate <=> UDP-D-galacturonate (R01385, EC 5.1.3.6). Catalysed by UDP-glucuronate 4-epimerase: CCO03_04660.

[Reaction sequence 8 (genes listed for only part of it)]
(1) UDP-N-acetyl-alpha-D-glucosamine => UDP-N-acetyl-2-amino-2-deoxy-D-glucuronate. UDP-N-acetyl-alpha-D-glucosamine + 2 NAD+ + H2O <=> UDP-N-acetyl-2-amino-2-deoxy-D-glucuronate + 2 NADH + 2 H+ (R00421, EC 1.1.1.136). Catalysed by UDP-N-acetyl-D-glucosamine/UDP-N-acetyl-D-galactosamine dehydrogenase: CCO03_05600.
(2) UDP-N-acetyl-2-amino-2-deoxy-D-glucuronate => UDP-2-acetamido-2-deoxy-alpha-D-ribo-hex-3-uluronate. UDP-N-acetyl-2-amino-2-deoxy-D-glucuronate + NAD+ <=> UDP-2-acetamido-2-deoxy-alpha-D-ribo-hex-3-uluronate + NADH + H+ (R10140, EC 1.1.1.335). Catalysed by UDP-N-acetyl-2-amino-2-deoxyglucuronate dehydrogenase: CCO03_06555.
(3) UDP-2-acetamido-2-deoxy-alpha-D-ribo-hex-3-uluronate => UDP-2-acetamido-3-amino-2,3-dideoxy-alpha-D-glucuronate. UDP-2-acetamido-2-deoxy-alpha-D-ribo-hex-3-uluronate + L-Glutamate <=> UDP-2-acetamido-3-amino-2,3-dideoxy-alpha-D-glucuronate + 2-Oxoglutarate (R10141, EC 2.6.1.98). Catalysed by UDP-2-acetamido-2-deoxy-ribo-hexuluronate aminotransferase: CCO03_07800.
(4) UDP-2-acetamido-3-amino-2,3-dideoxy-alpha-D-glucuronate => UDP-2,3-diacetamido-2,3-dideoxy-alpha-D-glucuronate. Acetyl-CoA + UDP-2-acetamido-3-amino-2,3-dideoxy-alpha-D-glucuronate <=> CoA + UDP-2,3-diacetamido-2,3-dideoxy-alpha-D-glucuronate (R10100, EC 2.3.1.201). Catalysed by UDP-2-acetamido-3-amino-2,3-dideoxy-glucuronate N-acetyltransferase: CCO03_05380.
(5) UDP-2,3-diacetamido-2,3-dideoxy-alpha-D-glucuronate => UDP-2,3-diacetamido-2,3-dideoxy-alpha-D-mannuronate. Reaction R09600. No gene is listed for this step.

[Reaction sequence 9 (genes listed for only part of it)]
(1) Sedoheptulose 7-phosphate <=> D-glycero-alpha-D-manno-Heptose 7-phosphate (R09769, EC 5.3.1.28). Catalysed by D-sedoheptulose 7-phosphate isomerase: CCO03_03475.
(2) D-glycero-alpha-D-manno-Heptose 7-phosphate => D-glycero-alpha-D-manno-Heptose 1,7-bisphosphate. Reaction R09770. No gene is listed for this step.
(3) D-glycero-alpha-D-manno-Heptose 1,7-bisphosphate => D-glycero-alpha-D-manno-Heptose 1-phosphate. D-glycero-alpha-D-manno-Heptose 1,7-bisphosphate + H2O <=> D-glycero-alpha-D-manno-Heptose 1-phosphate + Orthophosphate (R09771, EC 3.1.3.83). Catalysed by D-glycero-D-manno-heptose 1,7-bisphosphate phosphatase: CCO03_02295.
(4) D-glycero-alpha-D-manno-Heptose 1-phosphate => GDP-D-glycero-alpha-D-manno-heptose. Reaction R09772. No gene is listed for this step.

[Further reactions]
- Sedoheptulose 7-phosphate <=> D-glycero-beta-D-manno-Heptose 7-phosphate (R05645, EC 5.3.1.28). Catalysed by D-sedoheptulose 7-phosphate isomerase: CCO03_03475.
- D-glycero-beta-D-manno-Heptose 1,7-bisphosphate => D-glycero-beta-D-manno-Heptose 1-phosphate. D-glycero-beta-D-manno-Heptose 1,7-bisphosphate + H2O <=> D-glycero-beta-D-manno-Heptose 1-phosphate + Orthophosphate (R05647, EC 3.1.3.82). Catalysed by D-glycero-D-manno-heptose 1,7-bisphosphate phosphatase: CCO03_02295.
- dTDP-3,4-dioxo-2,6-dideoxy-D-glucose => dTDP-3-amino-2,3,6-trideoxy-4-keto-D-glucose. dTDP-3,4-dioxo-2,6-dideoxy-D-glucose + L-Glutamate <=> dTDP-3-amino-2,3,6-trideoxy-4-keto-D-glucose + 2-Oxoglutarate (R06631, EC 2.6.1.-). Catalysed by dTDP-3-amino-2,3,6-trideoxy-4-keto-D-glucose/dTDP-3-amino-3,4,6-trideoxy-alpha-D-glucose/dTDP-2,6-dideoxy-D-kanosamine transaminase: CCO03_02175.
- CDP-4-dehydro-6-deoxy-D-glucose => CDP-4-dehydro-3,6-dideoxy-D-glucose. CDP-4-dehydro-3,6-dideoxy-D-glucose + NAD+ + H2O <=> CDP-4-dehydro-6-deoxy-D-glucose + NADH + H+ (R03391, EC 1.17.1.1). Catalysed by CDP-4-dehydro-6-deoxyglucose reductase, E3: CCO03_11020.
- CDP-4-dehydro-6-deoxy-D-glucose => CDP-4-dehydro-3,6-dideoxy-D-glucose. CDP-4-dehydro-3,6-dideoxy-D-glucose + NADP+ + H2O <=> CDP-4-dehydro-6-deoxy-D-glucose + NADPH + H+ (R03392, EC 1.17.1.1). Catalysed by CDP-4-dehydro-6-deoxyglucose reductase, E3: CCO03_11020.
- dTDP-3-oxo-4,6-dideoxy-D-glucose => dTDP-3-amino-3,4,6-trideoxy-D-glucose. dTDP-3-oxo-4,6-dideoxy-D-glucose + L-Glutamate <=> dTDP-3-amino-3,4,6-trideoxy-D-glucose + 2-Oxoglutarate (R06426, EC 2.6.1.106). Catalysed by dTDP-3-amino-2,3,6-trideoxy-4-keto-D-glucose/dTDP-3-amino-3,4,6-trideoxy-alpha-D-glucose/dTDP-2,6-dideoxy-D-kanosamine transaminase: CCO03_02175.
- dTDP-3-oxo-2,6-dideoxy-D-glucose <=> dTDP-2,6-dideoxy-D-kanosamine (R08928). Catalysed by dTDP-3-amino-2,3,6-trideoxy-4-keto-D-glucose/dTDP-3-amino-3,4,6-trideoxy-alpha-D-glucose/dTDP-2,6-dideoxy-D-kanosamine transaminase: CCO03_02175.
- UDP-N-acetyl-D-galactosamine => UDP-N-acetyl-D-galactosaminuronic acid. UDP-N-acetyl-D-galactosamine + 2 NAD+ + H2O <=> UDP-N-acetyl-D-galactosaminuronic acid + 2 NADH + 2 H+ (R06894, EC 1.1.1.-). Catalysed by UDP-N-acetyl-D-glucosamine/UDP-N-acetyl-D-galactosamine dehydrogenase: CCO03_05600.
- D-Glucose 1-phosphate => UDP-glucose. UTP + D-Glucose 1-phosphate <=> Diphosphate + UDP-glucose (R00289, EC 2.7.7.9). Catalysed by UTP--glucose-1-phosphate uridylyltransferase: CCO03_06060.
- UDP-N-acetyl-alpha-D-glucosamine <=> UDP-N-acetyl-D-mannosamine (R00420, EC 5.1.3.14). Catalysed by UDP-N-acetylglucosamine 2-epimerase (non-hydrolysing): CCO03_11905.
- alpha-D-Glucose 6-phosphate <=> D-Fructose 6-phosphate (R13199, EC 5.3.1.9). Catalysed by glucose-6-phosphate isomerase: CCO03_17505.
- N-Acetyl-D-glucosamine => N-Acetyl-alpha-D-glucosamine 1-phosphate. N-Acetyl-D-glucosamine + ATP <=> N-Acetyl-alpha-D-glucosamine 1-phosphate + ADP (R08968, EC 2.7.1.162, 2.7.1.-). Catalysed by N-acetylmuramate 1-kinase: CCO03_02360.

Name of this pathway: Biosynthesis of nucleotide sugars - Comamonas serinivorans
KEGG pathway cser01250
Class: Pathway map

[Modules complete in this genome]
- CMP-KDO biosynthesis, ribulose-5P => CMP-KDO (M00063)
- dTDP-L-Rha biosynthesis, Glc-1P => dTDP-L-Rha (M00793)
- UDP-GlcNAc biosynthesis, prokaryotes, Fru-6P => UDP-GlcNAc (M00909)
- UDP-MurNAc biosynthesis, Fru-6P => UDP-MurNAc (M00995)
- UDP-GlcA/GalA biosynthesis, UDP-Glc => UDP-GlcA => UDP-GalA (M00999)
- UDP-MurNAc biosynthesis, anhMurNAc => UDP-MurNAc (M00996)
- GDP-Man biosynthesis, Fru-6P => GDP-Man (M01000)
- GDP-6-deoxy-Tal biosynthesis, GDP-Man => GDP-6-deoxy-Tal (M01019)
